Lactobacillus_ruminis (ChildrenGutMicrobialGEMs): Phenylalanine metabolism
Organism: Ligilactobacillus ruminis
3 reactions.

- CoA + NAD + Acetaldehyde ⇌ H+ + Acetyl-CoA + NADH in the cytosol. acetaldehyde:NAD+ oxidoreductase (CoA-acetylating) (EC 1.2.1.10), no gene assigned.
- H+ + H2O + 2-Phenylacetamide ⇌ NH3 + PACT in the cytosol. 2-phenylacetamide amidohydrolase (EC 3.5.1.4), no gene assigned.
- 2-Oxoglutarate + L-Phenylalanine ⇌ L-Glutamate + Phenylpyruvate in the cytosol. L-Phenylalanine:2-oxoglutarate aminotransferase (EC 2.6.1.1), no gene assigned.